GCF_964242285.1 (pascalaldo/bigg_models_data): Starch and sucrose metabolism
Organism: an organism or community that the file does not name
9 reactions and 11 genes.
The model file names no subsystems; reactions are grouped by the subsystem or pathway that their identifiers have in BiGG, VMH, KEGG or MetaCyc, so a group may be only a fragment of its pathway.

1. 6PHBG_2
   Cellobiose 6 phosphate C12H21O14P + H2O => D-Glucose 6-phosphate + D-Glucose + 2 H+  (cytosol)
   Genes: CLOINNGCF_964242285_03840 or CLOINNGCF_964242285_12030 or CLOINNGCF_964242285_12350 or CLOINNGCF_964242285_15105

2. Beta-fructofuranosidase (FFSD1r)
   H2O + Alpha,alpha'-Trehalose 6-phosphate <=> D-Fructose + D-Glucose 6-phosphate  (cytosol)
   Genes: CLOINNGCF_964242285_06625

3. Maltose 6  phosphate glucosidase (MAL6PG), EC 3.2.1.122
   H2O + Maltose 6'-phosphate <=> D-Glucose 6-phosphate + D-Glucose  (cytosol)
   Genes: CLOINNGCF_964242285_06625 or CLOINNGCF_964242285_15105

4. Beta-glucosidase (BGLA), EC 3.2.1.21, 3.2.1.74
   Cellobiose + H2O <=> 2 D-Glucose  (cytosol)
   Genes: CLOINNGCF_964242285_06260

5. Beta-glucoside kinase (BGLK)
   ATP + Cellobiose + H2O => ADP + D-Glucose 6-phosphate + D-Glucose + H+  (cytosol)
   Genes: CLOINNGCF_964242285_14210

6. FFSD_2
   H2O + Sucrose 6-phosphate => Beta-D-fructose + D-Glucose 6-phosphate  (cytosol)
   Genes: CLOINNGCF_964242285_18330

7. Alpha glucosidase (MALT), EC 3.2.1.20
   H2O + Maltose => 2 D-Glucose  (cytosol)
   Genes: CLOINNGCF_964242285_13675

8. MNXR86162 (PEPA)
   Maltose + Phosphate => H2O + Maltose 6'-phosphate  (cytosol)
   Genes: CLOINNGCF_964242285_13680

9. PGMT_2
   Beta D Glucose 1 phosphate => D-Glucose 6-phosphate  (cytosol)
   Genes: CLOINNGCF_964242285_20050